Nucleotide interconversion in Enterococcus durans FB129 CNAB 4
Subsystem of AGORA2 Enterococcus durans FB129 CNAB 4, a genome-scale metabolic model of Enterococcus durans FB129 CNAB 4, version 2.01. It holds 57 reactions and 31 genes.

reaction | equation | compartment | EC | gene rule | PMID
Adenylate Kinase | AMP + ATP ⇌ 2 ADP | cytosol | 2.7.4.3 | 883162.3.1818_17.peg | -
Adentylate Kinase (GTP) | AMP + GTP ⇌ ADP + GDP | cytosol | 2.7.4.10, 2.7.4.4 | 883162.3.1818_17.peg | -
Adenylate Cyclase | ATP → 3,5-cyclic AMP(1-) + Diphosphate | cytosol | 4.6.1.1 | HMPREF9307_RS07510 or HMPREF9307_RS07510 | -
ADPribose Diphosphatase | ADPribose + H2O → AMP + 2 H+ + alpha-D-Ribose 5-phosphate | cytosol | 3.6.1.13 | HMPREF9307_RS13965 | -
3, 5-Bisphosphate Nucleotidase | H2O + adenosine 3,5-bismonophosphate(4-) → AMP + phosphate | cytosol | 3.1.3.7, 3.1.3.97 | - | -
ATPcytidine 5-Phosphotransferase | ATP + Cytidine → ADP + CMP + H+ | cytosol | 2.7.1.213, 2.7.1.48 | HMPREF9307_RS12495 | -
cytidine kinase (GTP) | Cytidine + GTP → CMP + GDP + H+ | cytosol | 2.7.1.213, 2.7.1.48 | HMPREF9307_RS12495 | -
Cytidylate Kinase (CMP) | ATP + CMP ⇌ ADP + CDP | cytosol | 2.7.4.14, 2.7.4.25 | HMPREF9307_RS04640 | -
adenylate kinase (CTP) | AMP + CTP ⇌ ADP + CDP | cytosol | - | 883162.3.1818_17.peg | -
Nucleoside-Diphosphate Kinase (ATP:CDP) | ATP + CDP ⇌ ADP + CTP | cytosol | 2.7.4.6 | HMPREF9307_RS11400 | -
ribonucleoside-triphosphate reductase (CTP) | CTP + Reduced thioredoxin → dCTP + H2O + Oxidized thioredoxin | cytosol | 1.17.4.2 | HMPREF9307_RS06080 | -
adenylate kinase (dCTP) | AMP + dCTP ⇌ ADP + dCDP | cytosol | - | 883162.3.1818_17.peg | -
Cytidylate Kinase (dCMP) | ATP + dCMP ⇌ ADP + dCDP | cytosol | 2.7.4.13, 2.7.4.14, 2.7.4.25 | HMPREF9307_RS04640 | -
Nucleoside-Diphosphate Kinase (ATP:dCDP) | ATP + dCDP ⇌ ADP + dCTP | cytosol | 2.7.4.6 | HMPREF9307_RS11400 | -
Ribonucleoside-Diphosphate Reductase (CDP) | CDP + Reduced thioredoxin → dCDP + H2O + Oxidized thioredoxin | cytosol | 1.17.4.1 | HMPREF9307_RS07330 and HMPREF9307_RS11310 and HMPREF9307_RS07325 | -
Deoxyadenosine Kinase | ATP + 2-deoxyadenosine → ADP + dAMP(2-) + H+ | cytosol | 2.7.1.145, 2.7.1.74, 2.7.1.76 | (HMPREF9307_RS12745 or HMPREF9307_RS13605 or HMPREF9307_RS11440) and (HMPREF9307_RS12745 or HMPREF9307_RS13605 or HMPREF9307_RS11440) | -
ATP:AMP Phosphotransferase Ec:2.7.4.11 | ATP + dAMP(2-) ⇌ ADP + dADP | cytosol | 2.7.4.11 | HMPREF9307_RS12045 | -
adenylate kinase (dATP) | AMP + dATP ⇌ ADP + dADP | cytosol | - | 883162.3.1818_17.peg | -
guanylate kinase (GMPdATP) | dATP + GMP ⇌ dADP + GDP | cytosol | 2.7.4.8 | HMPREF9307_RS07910 or HMPREF9307_RS14885 | -
Nucleoside-Diphosphate Kinase (ATP:dADP) | ATP + dADP ⇌ ADP + dATP | cytosol | 2.7.4.6 | HMPREF9307_RS11400 | -
Deoxyuridine Kinase (ATP:Deoxyuridine) | ATP + Deoxyuridine → ADP + dUMP + H+ | cytosol | 2.7.1.145, 2.7.1.21 | HMPREF9307_RS06900 | -
Thymidylate Synthase | dUMP + 5,10-Methylenetetrahydrofolate → 7,8-Dihydrofolate + dTMP | cytosol | 2.1.1.45 | 883162.3.279_20.peg | -
DTMP Kinase | ATP + dTMP → ADP + dTDP | cytosol | 2.7.4.12, 2.7.4.13, 2.7.4.9 | HMPREF9307_RS06120 | -
adenylate kinase (dTTP) | AMP + dTTP ⇌ ADP + dTDP | cytosol | - | 883162.3.1818_17.peg | -
Nucleoside-Diphosphate Kinase (ATP:dTDP) | ATP + dTDP ⇌ ADP + dTTP | cytosol | 2.7.4.6 | HMPREF9307_RS11400 | -
Deoxyuridine Phosphorylase | Deoxyuridine + phosphate ⇌ 2-Deoxy-D-ribose 1-phosphate + uracil | cytosol | 2.4.2.1, 2.4.2.2, 2.4.2.3, 2.4.2.4 | (HMPREF9307_RS11895 or HMPREF9307_RS11890) or HMPREF9307_RS11850 | -
Nucleoside-Diphosphate Kinase (ATP:GDP) | ATP + GDP ⇌ ADP + GTP | cytosol | 2.7.4.6 | HMPREF9307_RS11400 | -
Nucleoside-Diphosphate Kinase (ATP:UDP) | ATP + UDP ⇌ ADP + UTP | cytosol | 2.7.4.6 | 883162.3.1688_16.peg | -
CTP Synthase (NH3) | ATP + Ammonium + UTP → ADP + CTP + 2 H+ + phosphate | cytosol | 6.3.4.2 | HMPREF9307_RS06215 | -
UTPcytidine 5-phosphotransferase | Cytidine + UTP → CMP + H+ + UDP | cytosol | 2.7.1.48 | HMPREF9307_RS12495 | -
ribonucleoside-triphosphate reductase (UTP) | Reduced thioredoxin + UTP → dUTP + H2O + Oxidized thioredoxin | cytosol | 1.17.4.2 | HMPREF9307_RS06080 | -
adenylate kinase (dUTP) | AMP + dUTP ⇌ ADP + dUDP | cytosol | - | 883162.3.1818_17.peg | -
Nucleoside-Diphosphate Kinase (ATP:dUDP) | ATP + dUDP ⇌ ADP + dUTP | cytosol | 2.7.4.6 | HMPREF9307_RS11400 | -
Uridine triphosphate:AMP phosphotransferase | AMP + UTP ⇌ ADP + UDP | cytosol | 2.7.4.10 | 883162.3.1818_17.peg | -
Purine-Nucleoside Phosphorylase (Adenosine) | Adenosine + phosphate ⇌ Adenine + alpha-D-Ribose 1-phosphate | cytosol | 2.4.2.1 | HMPREF9307_RS11895 or HMPREF9307_RS11890 | -
adenine deaminase | Adenine + H2O + H+ → Hypoxanthine + Ammonium | cytosol | 3.5.4.2 | HMPREF9307_RS07700 | -
Purine-Nucleoside Phosphorylase (Xanthosine) | phosphate + xanthosine ⇌ alpha-D-Ribose 1-phosphate + Xanthine | cytosol | 2.4.2.-, 2.4.2.1 | HMPREF9307_RS11895 or HMPREF9307_RS11890 | -
Ribonucleoside-Diphosphate Reductase (ADP) | ADP + Reduced thioredoxin → dADP + H2O + Oxidized thioredoxin | cytosol | 1.17.4.1 | HMPREF9307_RS07330 and HMPREF9307_RS11310 and HMPREF9307_RS07325 | -
Ribonucleoside-Diphosphate Reductase (GDP) | GDP + Reduced thioredoxin → dGDP + H2O + Oxidized thioredoxin | cytosol | 1.17.4.1 | HMPREF9307_RS11310 and HMPREF9307_RS07325 and HMPREF9307_RS07330 | -
adenylate kinase (dGTP) | AMP + dGTP ⇌ ADP + dGDP | cytosol | - | 883162.3.1818_17.peg | -
Deoxyguanylate Kinase (dGMP:ATP) | ATP + dGMP ⇌ ADP + dGDP | cytosol | 2.7.4.12, 2.7.4.13, 2.7.4.8 | HMPREF9307_RS07910 or HMPREF9307_RS14885 | -
Nucleoside-Diphosphate Kinase (ATP:dGDP) | ATP + dGDP ⇌ ADP + dGTP | cytosol | 2.7.4.6 | HMPREF9307_RS11400 | -
Nucleoside triphosphate tripolyhydrolase | dGTP + H2O → Deoxyguanosine + triphosphate(5-) | cytosol | 3.1.5.1 | HMPREF9307_RS10715 | -
ATP:Deoxyguanosine 5-Phosphotransferase | ATP + Deoxyguanosine → ADP + dGMP + H+ | cytosol | 2.7.1.113 | (HMPREF9307_RS11440 or HMPREF9307_RS13605 or HMPREF9307_RS12745) and (HMPREF9307_RS11440 or HMPREF9307_RS13605 or HMPREF9307_RS12745) | -
adenylate kinase (Inorganic triphosphate) | AMP + triphosphate(5-) ⇌ ADP + Diphosphate | cytosol | 2.7.4.3 | HMPREF9307_RS12045 | -
Ribonucleoside-Diphosphate Reductase (UDP) | Reduced thioredoxin + UDP → dUDP + H2O + Oxidized thioredoxin | cytosol | 1.17.4.1 | HMPREF9307_RS11310 and HMPREF9307_RS07325 and HMPREF9307_RS07330 | -
ribonucleoside-triphosphate reductase (ATP) | ATP + Reduced thioredoxin → dATP + H2O + Oxidized thioredoxin | cytosol | 1.17.4.2 | HMPREF9307_RS06080 | -
ribonucleoside-triphosphate reductase (GTP) | GTP + Reduced thioredoxin → dGTP + H2O + Oxidized thioredoxin | cytosol | 1.17.4.2 | HMPREF9307_RS06080 | -
Thymidine Kinase (ATP:Thymidine) | ATP + Thymidine → ADP + dTMP + H+ | cytosol | 2.7.1.145, 2.7.1.21 | HMPREF9307_RS06900 | -
uridylate kinase (UMP) | ATP + UMP → ADP + UDP | cytosol | 2.7.4.22 | 883162.3.1264_15.peg | -
Adenylosuccinate Synthase | L-aspartate + GTP + IMP → N6-(1,2-Dicarboxyethyl)-AMP + GDP + 2 H+ + phosphate | cytosol | 6.3.4.4 | 883162.3.1753.peg | -
ITPcytidine 5-phosphotransferase | Cytidine + ITP(3-) → CMP + H+ + IDP(3-) | cytosol | 2.7.4.14 | HMPREF9307_RS04640 | -
Nucleoside-Diphosphate Kinase (ATP:IDP) | ATP + IDP(3-) ⇌ ADP + ITP(3-) | cytosol | 2.7.4.6 | HMPREF9307_RS11400 | -
Guanylate Kinase (GMP:ATP) | ATP + GMP ⇌ ADP + GDP | cytosol | 2.7.4.8 | HMPREF9307_RS07910 or HMPREF9307_RS14885 | -
GMP Reductase | GMP + 2 H+ + NADPH → IMP + NADP+ + Ammonium | cytosol | 1.7.1.7 | 883162.3.181.peg | -
IMP Dehydrogenase | H2O + IMP + NAD+ → H+ + NADH + Xanthosine 5-phosphate | cytosol | 1.1.1.205 | 883162.3.1774_19.peg | -
GMP Synthase | ATP + L-glutamine + H2O + Xanthosine 5-phosphate → AMP + L-glutamate + GMP + 2 H+ + Diphosphate | cytosol | 6.3.5.2 | 883162.3.1727_17.peg | -

Genes: HMPREF9307_RS07700, 883162.3.1818_17.peg, HMPREF9307_RS12045, HMPREF9307_RS07510, HMPREF9307_RS13965, 883162.3.1753.peg, HMPREF9307_RS06215, HMPREF9307_RS12495, HMPREF9307_RS04640, HMPREF9307_RS12745, HMPREF9307_RS13605, HMPREF9307_RS11440, HMPREF9307_RS07910, HMPREF9307_RS14885, HMPREF9307_RS06120, HMPREF9307_RS06900, HMPREF9307_RS11895, HMPREF9307_RS11890, HMPREF9307_RS11850, 883162.3.181.peg, 883162.3.1727_17.peg, 883162.3.1774_19.peg, HMPREF9307_RS11400, 883162.3.1688_16.peg, HMPREF9307_RS10715, HMPREF9307_RS07330, HMPREF9307_RS11310, HMPREF9307_RS07325, HMPREF9307_RS06080, 883162.3.279_20.peg, 883162.3.1264_15.peg